Exchange and demand reactions in Vibrio natriegens
Subsystem of Vibrio-natriegens-CCUG16371-M9 (27410/27410-2020-group-project-group-7_vibrio-natriegens), a genome-scale metabolic model of Vibrio natriegens. It holds 288 reactions.

Boundary reactions, extracellular space, leaves the system: (S)-Propane-1,2-diol; 1,4-alpha-D-glucan; 2',3'-Cyclic AMP; 2',3'-Cyclic CMP; 2',3'-Cyclic GMP; 2',3'-Cyclic UMP; Bicarbonate; 2 Hydroxymethyl phenol; 3,4-Dihydroxyphenylacetaldehyde; L-Leucine; 3'-AMP; 3'-cmp; 3'-GMP; 3 Hydroxyphenylacetic acid; 3-Hydroxypropanoate; 3-Methylbutanoic acid; L-alanine-D-glutamate-meso-2,6-diaminoheptanedioate; 3'-UMP; 4-Hydroxy-benzyl alcohol; L-Alanine; L-alanine-D-glutamate-meso-2,6-diaminoheptanedioate-D-alanine; Dextrin; Starch; L-Arabinose; 4-Aminobutanoate; Acetaldehyde; N-Acetyl-D-galactosamine 1-phosphate; N-Acetyl-D-glucosamine 1-phosphate; N-Acetyl-D-glucosamine; Acetate; Choline; N-Acetyl-D-mannosamine; N-Acetylmuramate; O-Acetyl-L-serine; R Acetoin; Adenosine; Inosine; Adenine; Agmatine; 2-Oxoglutarate; L-Malate; D-Alanyl-D-alanine; L-Asparagine; L-Cysteine; D-Alanine; L-Glutamine; Glycine; L-Serine; L-Threonine; L-Arginine; Allantoin; AMP; Cys-Gly; Maltose; Maltotriose; N-Acetyl-D-glucosamine(anhydrous)N-Acetylmuramic acid; D Arabinose; Arbutin; L-Lysine; Ornithine; L-Ascorbate; L-Aspartate; L-Phenylalanine; Arsenite; Arsenate; L-Proline; Cellobiose; Methanol; Alpha Methyl D glucoside; Beta Methylglucoside; Butanesulfonate; Butyrate (n-C4:0); Benzoate; Choline sulfate; N,N'-diacetylchitobiose; Citrate; Succinate; Formate; Cold adapted KDO(2)-lipid (A); Oxalate; CMP; CO2; Core oligosaccharide lipid A; L-Carnitine; Cu+; Hydrogen cyanide; L-Glutamate; Cytidine; Deoxyadenosine; Deoxyinosine; DAMP; Decanoate (n-C10:0); DCMP; Deoxycytidine; Dodecanoate (n-C12:0); DGMP; Deoxyguanosine; DIMP; D-Lactate; Dimethyl sulfide; Dimethyl sulfoxide; Dopamine; DTMP; DUMP; Deoxyuridine; Phosphoethanolamine KDO(2)-lipid (A); D-Galacturonate; Hexadecanoate (n-C16:0); Hexadecenoate (n-C16:1); Octadecanoate (n-C18:0); Octadecenoate (n-C18:1); Tetradecanoate (n-C14:0); Ethanolamine; Ethanesulfonate; Ethanol; H2; Formaldehyde; Fe(III)dicitrate; Enterochelin; Fe-enterobactin; Formamide; D-Fructose; D-Fructuronate; L-Fucose; Fumarate; D-Glucose 1-phosphate; Sn-Glycero-3-phosphocholine; Sn-Glycero-3-phosphoethanolamine; Glycerophosphoglycerol; Sn-Glycero-3-phospho-1-inositol; Glycerophosphoserine; Alpha-D-Galactose 1-phosphate; D-Galactose; Beta D-Galactose; Galactomannan(n=4 repeat units mannose, alpha-1,4 man); Galactomannan(n=6 repeat units mannose, alpha-1,4 man); Galactitol; D-Glucosamine; Reduced glutathione; D-Gluconate; D-Glucuronate 1-phosphate; D-Glucuronate; Beta-1,3/1,4-glucan (Barley, n=6, Glc beta1->3,4 Glc); Beta-1,3/1,4-glucan (Barley, n=4, Glc beta1->3,4 Glc); Glycerol 3-phosphate; D-Glyceraldehyde; Glycine betaine; Glycerol 2-phosphate; Glycolate; Glycerol.

Boundary reactions, extracellular space, leaves the system: 4-Amino-4-deoxy-L-arabinose modified core oligosaccharide lipid A (G. metallireducens, variant 1); GMP; Guanosine; Hydrogen peroxide; Guanine; Hydrogen sulfide; 3-hydroxycinnamic acid; Protoheme; Hexanesulfonate; L-Histidine; L-Homoserine; 4-Hydroxyphenylacetate; 3-(3-hydroxy-phenyl)propionate; Hydroquinone; Hypoxanthine; Hexanoate (n-C6:0); Taurine; Isocitrate; L-Isoleucine; IMP; Indole; Myo-Inositol; Isethionic acid; KDO(2)-lipid IV(A); Lactose; L-alanine-D-glutamate; L-alanine-L-glutamate; KDO(2)-lipid (A); L-Lactate; Laminaribiose; Laminarin (n=30 repeat units, beta -1,3 glc); L-Lyxose; Maltoheptaose; Maltohexaose; Maltopentaose; Maltotetraose; D-Mannose; 2(alpha-D-Mannosyl)-D-glycerate; Melibiose; L-Methionine; L Methionine S oxide; L methionine R oxide; S-Methyl-L-methionine; D-Mannitol; Undecaprenyl diphosphate; Methanesulfonate; Nitrous oxide; Nicotinate; NMN; Nitrite; UMP; N Ribosylnicotinamide C11H15N2O5; Nitrate; Nitric oxide; Uridine; Oxaloacetate; Octanoate (n-C8:0); Phenylacetaldehyde; Phenylacetic acid; (R)-Pantothenate; Propanal; Propionate (n-C3:0); Phenylpropanoate; L-Prolinylglycine; Putrescine; Pyridoxamine; Pyruvate; Quinate; UDPglucose; L-Tryptophan; L-Tyrosine; L-Valine; Raffinose; Ribitol; Spermidine; Thiocyanate; UDPgalactose; Urea; D-Ribose; L-Rhamnose; Salmochelin-S4-Fe-III; Salmochelin-S4; Salicin; D-Sorbitol; Shikimate; Sulfite; Sulfur; Sucrose; D-tartrate; Tetrathionate; Thiamin; Thymidine; Trimethylamine; Trimethylamine N-oxide; Toluene; Trehalose; Thiosulfate; Tetradecenoate (n-C14:1); UDP-N-acetyl-D-glucosamine; Undecaprenyl phosphate; UDP-N-acetyl-D-galactosamine; UDP-D-glucuronate; Uracil; Xanthine; Xanthosine 5'-phosphate; Xanthosine; Xylan (4 backbone units, 1 glcur side chain); Xylotriose; D-Xylose; Xylobiose; L-Xylulose.

Boundary reactions, extracellular space, both ways: D-Glucose; H2O; H+; Chloride; Phosphate; Ammonium; Fe3+; Potassium; Calcium; Magnesium; Mn2+; Co2+; Zinc; Cu2+; O2; Fe2+; Molybdate; Sulfate.

Boundary reactions, cytosol, leaves the system: 2-Octaprenyl-6-hydroxyphenol; P-Cresol; 4-Hydroxy-benzyl alcohol; 5'-deoxyribose; Bis-molybdopterin guanine dinucleotide; Heme O; 4-hydroxy-5-methyl-3(2H)-furanone; Lipoate (protein bound); Siroheme.